# Alanine, aspartate and glutamate metabolism - Diaphorobacter sp. MNS-0
KEGG pathway dim00250
Organism: Diaphorobacter sp. MNS-0 (Prokaryotes > Bacteria > Betaproteobacteria > Diaphorobacter)
Derived from the reference map by orthology, which does not show that the pathway is active here.
Only part of this genome's gene assignments is listed here.
Class: Metabolism > Amino acid metabolism

[Reactions]
  L-Glutamate <=> Ammonia + 2-Oxoglutarate. L-Glutamate + NADP+ + H2O <=> 2-Oxoglutarate + Ammonia + NADPH + H+ (R00248, EC 1.4.1.4). Catalysed by glutamate dehydrogenase (NADP+): gdhA (K2L43_05030).
  L-Glutamate => L-Glutamine. ATP + L-Glutamate + Ammonia <=> ADP + Orthophosphate + L-Glutamine (R00253, EC 6.3.1.2). Catalysed by glutamine synthetase: glnA (K2L43_06100).
  L-Glutamine => Ammonia + L-Glutamate. L-Glutamine + H2O <=> L-Glutamate + Ammonia (R00256, EC 6.3.5.5). Catalysed by carbamoyl-phosphate synthase large subunit: carB (K2L43_08225); carbamoyl-phosphate synthase small subunit: carA (K2L43_08215).
  L-Glutamine => Carbamoyl phosphate. 2 ATP + L-Glutamine + HCO3- + H2O <=> 2 ADP + Orthophosphate + L-Glutamate + Carbamoyl phosphate (R00575, EC 6.3.5.5). Catalysed by carbamoyl-phosphate synthase large subunit: carB; carbamoyl-phosphate synthase small subunit: carA.
  L-Glutamine => D-Glucosamine 6-phosphate. L-Glutamine + D-Fructose 6-phosphate <=> L-Glutamate + D-Glucosamine 6-phosphate (R00768, EC 2.6.1.16). Catalysed by glutamine---fructose-6-phosphate transaminase (isomerizing): glmS (K2L43_03425).
  L-Glutamine => 5-Phosphoribosylamine. 5-Phosphoribosylamine + Diphosphate + L-Glutamate <=> L-Glutamine + 5-Phospho-alpha-D-ribose 1-diphosphate + H2O (R01072, EC 2.4.2.14). Catalysed by amidophosphoribosyltransferase: purF (K2L43_11610).
  (S)-1-Pyrroline-5-carboxylate <=> L-Glutamate. (S)-1-Pyrroline-5-carboxylate + NAD+ + 2 H2O <=> L-Glutamate + NADH + H+ (R00707, EC 1.2.1.88). Catalysed by RHH-type transcriptional regulator, proline utilization regulon repressor / proline dehydrogenase / delta 1-pyrroline-5-carboxylate dehydrogenase: putA (K2L43_08060).
  (S)-1-Pyrroline-5-carboxylate <=> L-Glutamate. (S)-1-Pyrroline-5-carboxylate + NADP+ + 2 H2O <=> L-Glutamate + NADPH + H+ (R00708, EC 1.2.1.88). Catalysed by RHH-type transcriptional regulator, proline utilization regulon repressor / proline dehydrogenase / delta 1-pyrroline-5-carboxylate dehydrogenase: putA.
  L-Aspartate => Oxaloacetate. L-Aspartate + H2O + Oxygen <=> Oxaloacetate + Ammonia + Hydrogen peroxide (R00357, EC 1.4.3.16). Catalysed by L-aspartate oxidase: nadB (K2L43_15020).
  N6-(1,2-Dicarboxyethyl)-AMP => Fumarate. N6-(1,2-Dicarboxyethyl)-AMP <=> Fumarate + AMP (R01083, EC 4.3.2.2). Catalysed by adenylosuccinate lyase: purB (K2L43_17925).
  L-Aspartate => N-(L-Arginino)succinate. ATP + L-Citrulline + L-Aspartate <=> AMP + Diphosphate + N-(L-Arginino)succinate (R01954, EC 6.3.4.5). Catalysed by argininosuccinate synthase: argG (K2L43_11645).
  N-(L-Arginino)succinate => Fumarate. N-(L-Arginino)succinate <=> Fumarate + L-Arginine (R01086, EC 4.3.2.1). Catalysed by argininosuccinate lyase: argH (K2L43_14275).
